4_Group3_ENRICHMENT (AuReMe/MeneVal), a genome-scale metabolic model of an organism or community that the file does not name: subsystems with one or two reactions (part 3 of 4)
The model file names no subsystems; reactions are grouped by the subsystem or pathway that their identifiers have in BiGG, VMH, KEGG or MetaCyc, so a group may be only a fragment of its pathway.

thiazole biosynthesis I (facultative anaerobic bacteria)
- NADPH + L-tyrosine + S-adenosyl-L-methionine → 4-methylphenol + 2-iminoacetate + NADP+ + 5'-deoxyadenosine + H+ + L-methionine in the cytosol. 2-iminoacetate synthase, encoded by c4946.
- a [ThiI sulfur-carrier protein]-L-cysteine + an [L-cysteine desulfurase]-S-sulfanyl-L-cysteine → an [L-cysteine desulfurase]-L-cysteine + a [ThiI sulfur-carrier protein]-S-sulfanyl-L-cysteine in the cytosol. Cysteine desulfurase, encoded by (c2075) or (c3056) or (c3381).

peptidoglycan biosynthesis IV (Enterococcus faecium)
- 2 ditrans,octacis-undecaprenyldiphospho-N-acetyl-(N-acetylglucosaminyl)muramoyl-L-alanyl-γ-D-isoglutaminyl-N-(β-D-asparaginyl)-L-lysyl-D-alanyl-D-alanine → a peptidoglycan dimer (E. faeciums) + di-trans,octa-cis-undecaprenyl diphosphate + H+ in the cytosol. RXN-11350, encoded by (c0183) or (c3968) or (c0102) or (c4166).
- H+ + 2 a peptidoglycan dimer (E. faeciums) → D-alanine + a peptidoglycan tetramer with a D,D cross-link (Enterococcus faecium) in the cytosol. Penicillin-binding protein 6B precursor, encoded by (c0722) or (c3939) or (c0924) or (c2452) or (c2538).

pyruvate to cytochrome bo oxidase electron transfer
- H2O + a ubiquinone + pyruvate → acetate + an ubiquinol + CO2 in the cytosol. pyruvate oxidase, encoded by c1004.
- 5 H+ [cytosol] + dioxygen [cytosol] + 2 an ubiquinol [cytosol] → 2 a ubiquinone [cytosol] + 2 H2O [cytosol] + 5 H+ [extracellular]. Cytochrome O ubiquinol oxidase protein cyoD, encoded by (c0542) or (c0541) or (c0543) or (c0540) or (c0539).

stachyose degradation
- H2O + stachyose → α-D-galactopyranose + raffinose in the cytosol. Alpha-galactosidase, encoded by (c5124) or (c1174) or (c1920).

sulfolactate degradation III
- L-cysteate + 2-oxoglutarate ⇌ L-glutamate + 3-sulfopyruvate in the cytosol. Aspartate aminotransferase, encoded by (c2831) or (c1070) or (c2916) or (c1863).

xanthan biosynthesis
- UDP-α-D-glucose + di-trans,octa-cis-undecaprenyl phosphate → α-D-Glc-PP-Und + UMP in the cytosol. Putative colanic biosynthesis UDP-glucose lipid carrier transferase, encoded by c2572.

D-galactose degradation IV
- galactitol + NADP+ ⇌ Galactose + NADPH + H+ in the cytosol. D-Galactose:NADP+ 1-oxidoreductase, encoded by c0244.

L-ascorbate degradation IV
- NAD+ + L-idonate → NADH + 5-dehydro-D-gluconate + H+ in the cytosol. L-idonate 5-dehydrogenase, encoded by c5368.

starch degradation V
- a maltodextrin + D-glucopyranose ⇌ maltose + a maltodextrin in the cytosol. 4-α-glucosyltransferase, encoded by c4193.

hydrogen production V
- a reduced hydrogenase 3 + H+ → H2 + an oxidized hydrogenase 3 in the cytosol. hydrogenase, encoded by (c3282) or (c3281) or (c3283) or (c3284) or (c3279) or (c3280).

superpathway of photosynthetic hydrogen production
- a plastoquinone + NAD(P)H + H+ ⇌ NAD(P)+ + a plastoquinol in the cytosol. NAD(P)H dehydrogenase (plastoquinone), encoded by c3768.

1,4-dihydroxy-6-naphthoate biosynthesis II
- 6-amino-6-deoxyfutalosine + H2O → dehypoxanthine futalosine + adenine in the cytosol. 6-amino-6-deoxyfutalosine hydrolase, encoded by c0195.

tRNA methylation (yeast)
- S-adenosyl-L-methionine + a guanine10 in tRNA → S-adenosyl-L-homocysteine + an N2-methylguanine10 in tRNA + H+ in the cytosol. tRNA (Guanosine-2'-O-)-methyltransferase, encoded by c4476.
- S-adenosyl-L-methionine + guanine37 in tRNAPhe → S-adenosyl-L-homocysteine + an N1-methylguanine37 in tRNAPhe + H+ in the cytosol. RXN-14517, encoded by c3128.

two-component alkanesulfonate monooxygenase
- 2 H+ + NADPH + FMN → FMNH2 + NADP+ in the cytosol. FMN reductase, encoded by (c1080) or (c1144) or (c3323) or (c4791) or (c4636) or (c1894).
- FMNH2 + an alkylsulfonate + dioxygen → sulfite + an aldehyde + H2O + FMN + 2 H+ in the cytosol. Alkanesulfonate monooxygenase, encoded by c1078.

ethylene biosynthesis III (microbes)
- 2 dioxygen + 2 Fe2+ → 2 Fe3+ + 2 superoxide in the cytosol. RXN-12541, no gene assigned.

4-oxopentanoate degradation
- propanoyl-CoA + acetyl-CoA ⇌ coenzyme A + 3-oxopentanoyl-CoA in the cytosol. RXN-12561, encoded by (c2767) or (c3441).

thiamine diphosphate biosynthesis II (Bacillus)
- 4-amino-2-methyl-5-(diphosphooxymethyl)pyrimidine + 2-(2-carboxy-4-methylthiazol-5-yl)ethyl phosphate + 2 H+ → CO2 + thiamine phosphate + diphosphate in the cytosol. Thiamine-phosphate pyrophosphorylase, encoded by c4950.
- thiamine phosphate + ATP → ADP + thiamine diphosphate in the cytosol. Thiamine-monophosphate kinase, encoded by c0528.

thiamine diphosphate biosynthesis I (E. coli)
- 4-amino-2-methyl-5-(diphosphooxymethyl)pyrimidine + 2-[(2R,5Z)-2-carboxy-4-methylthiazol-5(2H)-ylidene]ethyl phosphate + 2 H+ → CO2 + thiamine phosphate + diphosphate in the cytosol. thiamin phosphate synthase, encoded by c4950.

chitin degradation II (Vibrio)
- N,N',N''-triacetylchitotriose + H2O → N,N'-diacetylchitobiose + N-Acetyl-D-glucosamine in the cytosol. chitotriose β-N-acetylglucosaminidase, encoded by c1380.
- H2O + N,N'-diacetylchitobiose → 2 N-Acetyl-D-glucosamine in the cytosol. N,N'-diacetylchitobiose β-N-acetylglucosaminidase, encoded by c1380.

NADH repair
- NADH + H2O → (S)-NADHX in the cytosol. RXN-12753, no gene assigned.
- H2O + NADH → (R)-NADHX in the cytosol. RXN-12754, no gene assigned.

8-oxo-(d)GTP detoxification II
- H2O + 8-oxo-dGDP → H+ + phosphate + 8-oxo-dGMP in the cytosol. 8-oxo-dGDP phosphatase, encoded by c0117.
- 8-oxo-GDP + H2O → 8-oxo-GMP + H+ + phosphate in the cytosol. RXN-14002, encoded by c0117.

L-ascorbate degradation III
- dioxygen + 2 dehydroascorbate → 2 cyclic-2,3-O-oxalyl-L-threonate in the cytosol. RXN-12869, no gene assigned.
- cyclic-2,3-O-oxalyl-L-threonate → cyclic- 3,4-O-oxalyl-L-threonate in the cytosol. RXN-12872, no gene assigned.

lipoate biosynthesis and incorporation III (Bacillus)
- [glycine cleavage system lipoyl-carrier protein]-L-lysine + an octanoyl-[acp] → a soluble [acyl-carrier protein] + a [glycine-cleavage complex H protein] N6-octanoyl-L-lysine + H+ in the cytosol. octanoyl:GcvH transferase, encoded by c0720.
- 2 a reduced ferredoxin [iron-sulfur] cluster + a [lipoyl-carrier protein] N6-octanoyl-L-lysine + 2 S-adenosyl-L-methionine + an [Fe-S] cluster scaffold protein carrying a [4Fe-4S]+2 cluster + 6 H+ → 2 5'-deoxyadenosine + a [lipoyl-carrier protein]-N6-[(R)-dihydrolipoyl]-L-lysine + 2 L-methionine + an [Fe-S] cluster scaffold protein + 2 S2- + 2 an oxidized ferredoxin [iron-sulfur] cluster + 4 Fe2+ in the cytosol. Lipoic acid synthetase, encoded by c0718.

lipoate salvage II
- (R)-lipoate + ATP + H+ → diphosphate + [(R)-lipoyl]adenylate in the cytosol. Lipoate-protein ligase A, encoded by c5471.
- [glycine cleavage system lipoyl-carrier protein]-L-lysine + [(R)-lipoyl]adenylate → AMP + a [glycine-cleavage complex H protein] N6-[(R)-lipoyl]-L-lysine + 2 H+ in the cytosol. Lipoate-protein ligase A, encoded by c5471.

4-hydroxyacetophenone degradation
- 4-acetoxyphenol + H2O → H+ + acetate + hydroquinone in the cytosol. aryl-ester hydrolase, encoded by c4189.

(S)-propane-1,2-diol degradation
- H+ + 1-propanal + NADH → propan-1-ol + NAD+ in the cytosol. Propane-1,3-diol:NAD+ 1-oxidoreductase, encoded by c1911.

UREA CYCLE
- ammonium + 2 ATP + hydrogencarbonate → carbamoyl phosphate + 2 H+ + 2 ADP + phosphate in the cytosol. Carbamoyl-phosphate synthase, encoded by (c0041) or (c0040).

UDP-N,N'-diacetylbacillosamine biosynthesis
- UDP-N-acetyl-α-D-glucosamine → UDP-2-acetamido-2,6-dideoxy-α-D-xylo-hex-4-ulose + H2O in the cytosol. UDP-N-acetyl-alpha-D-glucosamine hydro-lyase, encoded by (c2571) or (c4713) or (c3720).

heptadecane biosynthesis
- a soluble [acyl-carrier protein] + stearate + ATP → a stearoyl-[acp] + diphosphate + AMP in the cytosol. acyl-[acyl-carrier-protein] synthetase  (n-C18:0), encoded by c3431.

Biosynthesis of unsaturated fatty acids
- H2O + dihomo γ-linolenoyl-CoA → coenzyme A + H+ + di-homo-γ-linolenate in the cytosol. rxn11717, encoded by (c0571) or (c0815) or (c1719).

C4 photosynthetic carbon assimilation cycle, NAD-ME type
- L-aspartate + 2-oxoglutarate ⇌ L-glutamate + oxaloacetate in the cytosol. Aspartate aminotransferase, encoded by (c2831) or (c1070) or (c2916) or (c1863).

L-phenylalanine degradation V
- 4a-hydroxy-N10-formyltetrahydrofolate → H2O + an N10-formyl-7,8-dihydrofolate in the cytosol. RXN-13908, encoded by c0863.
- NADH + an N10-formyl-7,8-dihydrofolate + H+ → NAD+ + an N10-formyltetrahydrofolate in the cytosol. RXN-13909, encoded by (c0664) or (c3075).

UTP and CTP dephosphorylation I
- H2O + UMP → phosphate + uridine in the cytosol. Uridine 5'-monophosphate phosphohydrolase, encoded by (c2832) or (c5454) or (c3311) or (c0600) or (c4896 and c4895 and c4898) or (c0750) or (c4898) or (c4895).
- CMP + H2O → phosphate + cytidine in the cytosol. Cytidine-5'-monophosphate phosphohydrolase, encoded by (c4898) or (c4895) or (c0600) or (c2832) or (c5454) or (c3311) or (c4896 and c4895 and c4898) or (c0750).

indole-3-acetate biosynthesis V (bacteria and fungi)
- (indol-3-yl)acetonitrile + 2 H2O → ammonium + (indol-3-yl)acetate in the cytosol. 3-Indoleacetonitrile aminohydrolase, encoded by c0716.

L-arginine degradation I (arginase pathway)
- H2O + NAD+ + L-glutamate-5-semialdehyde → NADH + 2 H+ + L-glutamate in the cytosol. L-Glutamate 5-semialdehyde:NAD+ oxidoreductase, encoded by c1151.

phospholipid remodeling (phosphatidylethanolamine, yeast)
- H2O + 1-(oleoyl)-sn-glycero-3-phosphoethanolamine → oleate + sn-glycero-3-phosphoethanolamine + H+ in the cytosol. Lysophospholipase L2, encoded by c4747.
- H2O + sn-glycero-3-phosphoethanolamine → ethanolamine + sn-glycerol 3-phosphate + H+ in the cytosol. glycerophosphorylethanolamine phosphodiesterase, encoded by (c2780) or (c4238).

pyrimidine deoxyribonucleotides dephosphorylation
- H2O + 5-hydroxy-CTP → diphosphate + 5-hydroxy-CMP + H+ in the cytosol. RXN-14188, encoded by c2160.

Nicotinate and nicotinamide metabolism
- β-nicotinate D-ribonucleotide + H2O → β-D-ribosylnicotinate + phosphate in the cytosol. Nicotinate D-ribonucleotide phosphohydrolase, encoded by (c4898) or (c4895) or (c0600) or (c2832) or (c5454).

baicalein degradation (hydrogen peroxide detoxification)
- hydrogen peroxide + baicalein → 2 H2O + 6,7-dehydrobaicalein in the cytosol. baicalein peroxidase, encoded by (c3008) or (c4900).

ubiquinol-6 biosynthesis from 4-aminobenzoate (yeast)
- all-trans-hexaprenyl diphosphate + 4-aminobenzoate → diphosphate + 3-all trans-hexaprenyl-4-aminobenzoate in the cytosol. p-aminobenzoate:hexaprenyldiphosphate heaxaprenyltransferase, encoded by c5010.
- 3-demethylubiquinol-6 + S-adenosyl-L-methionine → H+ + S-adenosyl-L-homocysteine + ubiquinol-6 in the cytosol. 3-demethylubiquinol-6 3-O-methyltransferase, encoded by c2774.

sucrose biosynthesis II
- D-glucopyranose + a plant soluble heteroglycan ⇌ maltose + a plant soluble heteroglycan in the cytosol. 4-alpha-glucanotransferase, encoded by c4193.

starch biosynthesis
- a (1→4)-α-D-glucan → a (1,6)-α-D-glucosyl-(1,4)-α-glucan in the cytosol. 1,4-alpha-glucan branching enzyme, encoded by c4219.
- α-amylose → amylopectin in the cytosol. 1,4-alpha-glucan branching enzyme, encoded by c4219.

D-sorbitol degradation I
- D-sorbitol + NAD+ ⇌ keto-D-fructose + NADH + H+ in the cytosol. D-sorbitol 2-dehydrogenase, encoded by (c3067) or (c2178) or (c2181).
- keto-D-fructose → β-D-fructofuranose in the cytosol. RXN-14515, no gene assigned.

dimethyl sulfide degradation II (oxidation)
- methanesulfinate + FMNH2 + dioxygen → methanesulfonate + H2O + H+ + FMN in the cytosol. RXN-14710, no gene assigned.
- dioxygen + methanesulfonate + FMNH2 → sulfite + H2O + formaldehyde + FMN + 2 H+ in the cytosol. Alkanesulfonate monooxygenase, encoded by c1078.

D-glucosaminate degradation
- 2-amino-2-deoxy-D-gluconate [extracellular] + an [HPr protein]-Nπ-phospho-L-histidine [cytosol] → an [HPr]-L-histidine [cytosol] + 2-amino-2-deoxy-D-gluconate 6-phosphate [cytosol]. Nitrogen regulatory IIA protein, encoded by (c2618) or (c0755) or (c4912) or (c1959) or (c2704) or (c3896) or (c2135) or (c3964) or (c3888) or (c3257) or (c4644) or (c3258) or (c2223) or (c2952) or (c1373) or (c2013) or (c0458) or (c3515) or (c3891) or (c3895) or (c1958) or (c4416) or (c2137) or (c2619) or (c4906) or (c5284) or (c2136) or (c3897) or (c5283) or (c2962) or (c2702) or (c2950) or (c5339) or (c4487) or (c4984) or (c2926) or (c4985) or (c2925) or (c4908) or (c4907) or (c4486) or (c4758) or (c5406) or (c4278) or (c3256) or (c4279) or (c2224) or (c1957) or (c3516) or (c0158) or (c2951) or (c4277) or (c3408) or (c2617) or (c2226) or (c2922).

lincomycin A biosynthesis
- keto-D-fructose 6-phosphate ⇌ β-D-fructofuranose 6-phosphate in the cytosol. RXN-14812, no gene assigned.

anaerobic energy metabolism (invertebrates, mitochondrial)
- fumarate + a rhodoquinol → succinate + a rhodoquinone in the cytosol. Fumarate reductase flavoprotein subunit, encoded by (c5239) or (c5241) or (c5242).

L-arginine biosynthesis IV (archaebacteria)
- ATP + an [amino-group carrier protein]-C-terminal-γ-(L-glutamyl)-L-glutamate → ADP + an [amino-group carrier protein]-C-terminal-γ-(5-phospho-L-glutamyl)-L-glutamate in the cytosol. Acetylglutamate kinase, encoded by c4918.
- an [amino-group carrier protein]-C-terminal-γ-(L-ornithyl)-L-glutamate + 2-oxoglutarate ⇌ an [amino-group carrier protein]-C-terminal-γ-(L-glutamate 5-semialdehyde-2-yl)-L-glutamate + L-glutamate in the cytosol. Acetylornithine aminotransferase, encoded by (c2148) or (c4134).

glycine betaine degradation I
- L-serine → 2-aminoprop-2-enoate + H2O in the cytosol. L-serine dehydratase 2, encoded by (c3870) or (c3365) or (c2219).

L-cysteine degradation II
- L-cysteine → 2-aminoprop-2-enoate + hydrogen sulfide in the cytosol. RXN-15129, encoded by (c2014) or (c4631).

sterol:steryl ester interconversion (yeast)
- H2O + lanosteryl oleate → H+ + lanosterol + oleate in the cytosol. lanosterol esterase, encoded by c2514 and c0300.
- H2O + ergosteryl oleate → H+ + oleate + ergosterol in the cytosol. ergosterol esterase, encoded by c2514 and c0300.

2-chloroacrylate degradation I
- (S)-2-chloropropanoate + H2O → H+ + chloride + (R)-lactate in the cytosol. 2-chloroacrylate reductase, encoded by c5454.

L-phenylalanine biosynthesis III (cytosolic, plants)
- L-tyrosine + 3-phenyl-2-oxopropanoate ⇌ L-phenylalanine + 3-(4-hydroxyphenyl)pyruvate in the cytosol. Aromatic-amino-acid aminotransferase, encoded by c5031.

GDP-L-colitose biosynthesis
- H+ + 2-GDP-[(2S,3S,6R)-5-amino-6-methyl-3,6-dihydro-2H-pyran-3-ol] → 2-GDP-[(2S,3S,6R)-5-imino-6-methyloxan-3-ol] in the cytosol. RXN-15217, no gene assigned.
- 2-GDP-[(2S,3S,6R)-5-imino-6-methyloxan-3-ol] + H2O → GDP-4-dehydro-3,6-dideoxy-α-D-mannose + ammonium in the cytosol. RXN-15218, no gene assigned.

drosopterin and aurodrosopterin biosynthesis
- H+ + 7,8-dihydropterin + H2O → ammonium + 7,8-dihydrolumazine in the cytosol. dihydropterin deaminase, encoded by c3461.

sulfide oxidation III (persulfide dioxygenase)
- glutathione + S-sulfanylglutathione ⇌ glutathione disulfide + hydrogen sulfide in the cytosol. RXN-15348, no gene assigned.

Rapoport-Luebering glycolytic shunt
- a [protein]-L-histidine + 2,3-diphospho-D-glycerate ⇌ 3-phospho-D-glycerate + a [protein]-Nπ-phospho-L-histidine in the cytosol. Probable phosphoglycerate mutase 2, encoded by (c0831) or (c5482) or (c4438).

L-tryptophan degradation II (via pyruvate)
- L-tryptophan ⇌ indole + 2-aminoprop-2-enoate in the cytosol. Tryptophanase, encoded by c4631.

D-serine metabolism
- D-serine → H2O + 2-aminoprop-2-enoate in the cytosol. D-serine dehydratase, encoded by c2901.

phosphopantothenate biosynthesis III (archaebacteria)
- 5,10-methylene-tetrahydromethanopterin + 3-methyl-2-oxobutanoate + H2O → 2-dehydropantoate + tetrahydromethanopterin in the cytosol. 3-methyl-2-oxobutanoate hydroxymethyltransferase, encoded by c0165.

1,2-propanediol biosynthesis from lactate (engineered)
- (R)-lactate + acetyl-CoA ⇌ acetate + (R)-lactoyl-CoA in the cytosol. Putative propionate CoA-transferase, encoded by (c2089) or (c5024).
- (S)-lactate + acetyl-CoA ⇌ (S)-lactoyl-CoA + acetate in the cytosol. Putative propionate CoA-transferase, encoded by (c2089) or (c5024).

tetrahydromethanopterin biosynthesis
- ATP + 6-[1-hydroxyethyl]-7-methyl-7,8-dihydropterin → AMP + [1-(2-amino-7-methyl-4-oxo-7,8-dihydro-3H-pteridin-6-yl)]ethyl diphosphate + H+ in the cytosol. 2-amino-4-hydroxy-6- hydroxymethyldihydropteridine pyrophosphokinase, encoded by c0175.

nitrate reduction IX (dissimilatory)
- sn-glycerol 3-phosphate + a menaquinone → glycerone phosphate + a menaquinol in the cytosol. Aerobic glycerol-3-phosphate dehydrogenase, encoded by (c2784) or (c2782) or (c2783) or (c4203).

nitrate reduction I (denitrification)
- nitrite + a reduced cytochrome c551 + 2 H+ ⇌ nitric oxide + H2O + an oxidized cytochrome c551 in the extracellular. RXN-15838, encoded by c3757.

D-arginine degradation
- an oxidized unknown electron carrier + D-arginine → a reduced unknown two electron carrier + iminoarginine in the cytosol. D-amino acid dehydrogenase small subunit, encoded by c1638.
- H2O + iminoarginine → ammonium + 5-guanidino-2-oxopentanoate in the cytosol. RXN-15850, no gene assigned.

starch degradation I
- H2O + a linear malto-oligosaccharide → β-maltose in the cytosol. Hypothetical protein, encoded by c1655.
- maltose + H2O → 2 D-glucopyranose in the cytosol. Maltodextrin glucosidase, encoded by (c4489 and c4497) or (c0513).

ursodeoxycholate biosynthesis (bacteria)
- chenodeoxycholate + NAD+ → NADH + 7-oxolithocholate + H+ in the cytosol. chenodeoxycholate dehydrogenase, encoded by c2011.

5-hexynoate biosynthesis
- a soluble [acyl-carrier protein] + hexanoate + ATP → AMP + a hexanoyl-[acp] + diphosphate in the cytosol. RXN-16468, encoded by c3431.

protein N-glycosylation (Haloferax volcanii)
- ω-saturated C55 dolichol phosphate + GDP-α-D-mannose → β-D-mannosyl-(C55 ω-saturated dolichyl phosphate) + GDP in the cytosol. RXN-16602, encoded by c2799.

L-cysteine biosynthesis II (tRNA-dependent)
- an L-cysteinyl-[tRNACys] + H2O → a tRNACys + H+ + L-cysteine in the cytosol. Peptidyl-tRNA hydrolase, encoded by (c1662) or (c1669) or (c0382) or (c0230).

vanchrobactin biosynthesis
- a holo-[L-seryl-carrier protein] + (L-seryl)adenylate → an L-seryl-[L-seryl-carrier protein] + AMP + H+ in the cytosol. RXN-16905, encoded by c0673.

phylloquinol biosynthesis
- demethylphylloquinone + NADPH + H+ → NADP+ + demethylphylloquinol in the cytosol. DT-diaphorase, encoded by c0984.

triclosan resistance
- NADH + a trans-2-enoyl-[acyl-carrier protein] + H+ → NAD+ + a 2,3,4-saturated fatty acyl-[acp] in the cytosol. Enoyl-[acyl-carrier-protein] reductase (NADH), encoded by c1759.

echinomycin and triostin A biosynthesis
- quinoxaline-2-carboxyl adenylate + an aryl-carrier protein → AMP + a quinoxaline-2-carboxyl-[aryl-carrier protein] + H+ in the cytosol. Acyl carrier protein, encoded by (c3714) or (c1364) or (c1200) or (c1199).

matairesinol biosynthesis
- hydrogen peroxide + 2 coniferyl alcohol → 2 H2O + 2 coniferyl alcohol radical in the cytosol. RXN-17352, encoded by (c3008) or (c4900).

peptidoglycan recycling II
- H+ [extracellular] + GlcNAc-1,6-anhMurNAc-L-Ala-γ-D-Glu-DAP-D-Ala [extracellular] ⇌ H+ [cytosol] + GlcNAc-1,6-anhMurNAc-L-Ala-γ-D-Glu-DAP-D-Ala [cytosol]. muropeptide:proton symport, encoded by c0544.
- a mature peptidoglycan(n) (meso-DAP containing) → a mature peptidoglycan(n) (meso-DAP containing) + GlcNAc-1,6-anhMurNAc-L-Ala-γ-D-Glu-DAP-D-Ala in the cytosol. Membrane-bound lytic murein transglycosylase E, encoded by (c0248) or (c3551) or (c3255) or (c3384) or (c1643) or (c3081).

heme b biosynthesis IV (Gram-positive bacteria)
- coproporphyrinogen III + 3 dioxygen → coproporphyrin III + 3 hydrogen peroxide in the cytosol. RXN-17517, encoded by c4721.

cholesterol degradation to androstenedione II (cholesterol dehydrogenase)
- (25S)-3-oxocholest-4-en-26-oyl-CoA ⇌ (25R)-3-oxocholest-4-en-26-oyl-CoA in the cytosol. RXN-17645, encoded by c2907.

dissimilatory sulfate reduction I (to hydrogen sufide))
- 3 H2O + a [DsrC]-trisulfide + NAD+ ⇌ a [DsrC protein]-dithiol + sulfite + NADH + 3 H+ in the cytosol. RXN-17803, encoded by (c1107) or (c3733) or (c3322) or (c3323).
- sulfate + H+ + ATP ⇌ diphosphate + adenosine 5'-phosphosulfate in the cytosol. Sulfate adenylyltransferase, encoded by (c3319) or (c3318).

protein S-nitrosylation and denitrosylation
- NADH + S-nitrosoglutathione + H+ → NAD+ + S-(hydroxysulfenamide)glutathione in the cytosol. RXN-17884, encoded by c0465.

NiFe(CO)(CN)2 cofactor biosynthesis
- ATP + a HypE hydrogenase maturation protein-S-carboxamide → ADP + a HypE hydrogenase maturation protein-S-cyanate + H+ + phosphate in the cytosol. Hydrogenase isoenzymes formation protein hypE, encoded by c3290.
- carbamoyl phosphate + a [HypE hydrogenase maturation protein] C-terminal L-cysteine + ATP + H2O → AMP + a [HypE hydrogenase maturation protein] C-terminal S-carboxamidyl-L-cysteine + phosphate + H+ + diphosphate in the cytosol. HypF carbamoyltransferase, encoded by c3268.

glyphosate degradation III
- ATP + glyphosate → adenine + α-D-ribose-1-[N-(phosphonomethyl)glycine] 5-triphosphate in the cytosol. RXN-17957, encoded by (c5102) or (c5107).

lupulone and humulone biosynthesis
- 3-methylbutanoate + coenzyme A + ATP → 3-methylbutanoyl-CoA + AMP + diphosphate in the cytosol. Acetyl-coenzyme A synthetase, encoded by c5064.

colupulone and cohumulone biosynthesis
- isobutanoate + coenzyme A + ATP → diphosphate + isobutanoyl-CoA + AMP in the cytosol. Acetyl-coenzyme A synthetase, encoded by c5064.

L-isoleucine biosynthesis V
- ATP + 2-methylbutanoate + coenzyme A → diphosphate + (2S)-2-methylbutanoyl-CoA + AMP in the cytosol. Acetyl-coenzyme A synthetase, encoded by c5064.
- coenzyme A + 2 an oxidized ferredoxin [iron-sulfur] cluster + (3S)-3-methyl-2-oxopentanoate ⇌ CO2 + 2 a reduced ferredoxin [iron-sulfur] cluster + (2S)-2-methylbutanoyl-CoA + H+ in the cytosol. RXN-19503, encoded by c2747.

nitrate reduction X (dissimilatory, periplasmic)
- 2 an oxidized [NapC protein] [extracellular] + an ubiquinol [cytosol] → 2 H+ [extracellular] + a ubiquinone [cytosol] + 2 a reduced [NapC protein] [extracellular]. Ferredoxin-type protein napH, encoded by (c2743) or (c2744).

L-cysteine biosynthesis VII (from S-sulfo-L-cysteine)
- thiosulfate + O-acetyl-L-serine ⇌ S-sulfo-L-cysteine + H+ + acetate in the cytosol. Cysteine synthase B, encoded by c2955.
- S-sulfo-L-cysteine + a glutaredoxin dithiol → sulfite + L-cysteine + an oxidized glutaredoxin + H+ in the cytosol. RXN-18586, encoded by (c0982) or (c1633).

formate to nitrite electron transfer
- 6 a reduced [NrfB protein] + nitrite + 8 H+ → 2 H2O + 6 an oxidized [NrfB protein] + ammonium in the extracellular. Cytochrome c552 precursor, encoded by (c5068) or (c5066) or (c5067).

firefly bioluminescence
- D-firefly luciferyl-CoA + H2O → D-firefly luciferin + coenzyme A + H+ in the cytosol. RXN-18840, encoded by (c0571) or (c1719) or (c0815).

5-oxo-L-proline metabolism
- γ-L-glutamyl 5-phosphate → phosphate + H+ + 5-oxo-L-proline in the cytosol. RXN-19022, no gene assigned.

sulfide oxidation IV (metazoa)
- S-sulfanylglutathione + sulfite + H+ → thiosulfate + glutathione in the cytosol. Putative thiosulfate sulfurtransferase ynjE precursor, encoded by (c1321) or (c4202) or (c4436) or (c1779) or (c2158).

One carbon pool by folate
- NADPH + H+ + 7,8-dihydrofolate monoglutamate → 5,6,7,8-tetrahydrofolate + NADP+ in the cytosol. Dihydrofolate reductase, encoded by (c0058) or (c1998).

L-methionine biosynthesis IV
- hydrogen sulfide + L-aspartate 4-semialdehyde + 2 a reduced ferredoxin [iron-sulfur] cluster + 2 H+ → L-homocysteine + H2O + 2 an oxidized ferredoxin [iron-sulfur] cluster in the cytosol. RXN-19380, no gene assigned.

acinetobactin biosynthesis
- (2,3-dihydroxybenzoyl)adenylate + an aryl-carrier protein → H+ + AMP + a 2,3-dihydroxybenzoyl-[aryl-carrier protein] in the cytosol. RXN-19446, encoded by c0681.

bacillibactin biosynthesis
- (2,3-dihydroxybenzoyl)adenylate + a holo-[DhbB aryl-carrier protein] → AMP + a 2,3-dihydroxybenzoyl-[DhbB aryl-carrier protein] + H+ in the cytosol. RXN-19449, encoded by c0681.

petrobactin biosynthesis
- an apo-[aryl-carrier protein] + coenzyme A → adenosine 3',5'-bisphosphate + H+ + a holo-[aryl-carrier protein] in the cytosol. Holo-[acyl-carrier protein] synthase, encoded by (c4268) or (c3087).

L-leucine degradation V (oxidative Stickland reaction)
- coenzyme A + 4-methyl-2-oxopentanoate + 2 an oxidized ferredoxin [iron-sulfur] cluster ⇌ H+ + 3-methylbutanoyl-CoA + CO2 + 2 a reduced ferredoxin [iron-sulfur] cluster in the cytosol. RXN-19534, encoded by c2747.

vitamin K-epoxide cycle
- NAD(P)H + H+ + phylloquinone → phylloquinol + NAD(P)+ in the cytosol. RXN-19671, encoded by c3768.

glycogen degradation II
- an α-limit dextrin → a debranched α-limit dextrin in the cytosol. 4-alpha-glucanotransferase, encoded by c4193.
- an α-limit dextrin ⇌ a α-limit dextrin with short branches in the cytosol. 4-alpha-glucanotransferase, encoded by c4193.

periplasmic disulfide bond formation
- a [reduced DsbB protein] + an electron-transfer quinone → an electron-transfer quinol + an [oxidized DsbB protein] in the cytosol. RXN-20056, encoded by c1633.

sphingolipid biosynthesis (yeast)
- H+ + L-serine + stearoyl-CoA → CO2 + coenzyme A + 3-dehydroicosasphinganine in the cytosol. RXN-20396, encoded by c3715.

ophthalmate biosynthesis
- ATP + (S)-2-aminobutanoate + L-glutamate → ADP + H+ + phosphate + γ-L-glutamyl-(S)-2-aminobutanoate in the cytosol. Glutamate--cysteine ligase, encoded by (c3245) or (c0667).
- γ-L-glutamyl-(S)-2-aminobutanoate + ATP + glycine → ADP + ophthalmate + H+ + phosphate in the cytosol. Glutathione synthetase, encoded by c3533.

cellulose degradation II (fungi)
- H2O + cellulose → 2 a cellodextrin in the cytosol. Endoglucanase precursor, encoded by (c4343) or (c4342) or (c2923).

NADPH repair (prokaryotes)
- NADPH + H2O → (R)-NADPHX in the cytosol. RXN-20456, no gene assigned.
- NADPH + H2O → (S)-NADPHX in the cytosol. RXN-20457, no gene assigned.

bryostatin biosynthesis
- malonyl-CoA + a holo [BryU acyl-carrier protein] → coenzyme A + a malonyl-[BryU acyl-carrier protein] in the cytosol. Malonyl CoA-acyl carrier protein transacylase, encoded by (c1361) or (c2463).
- a holo [BryP acyl-carrier protein] + malonyl-CoA → coenzyme A + a malonyl-[BryP acyl-carrier protein] in the cytosol. Malonyl CoA-acyl carrier protein transacylase, encoded by (c1361) or (c2463).

anandamide biosynthesis I
- H2O + sn-glycero-3-phospho-N-(arachidonoyl)ethanolamine → sn-glycerol 3-phosphate + anandamide + H+ in the cytosol. Glycerophosphoryl diester phosphodiesterase, periplasmic precursor, encoded by (c2780) or (c4238).
- H2O + an N-arachidonoyl-phosphatidylethanolamine → a fatty acid + an N-arachidonoyl-2-acyl-1-lysophosphatidylethanolamine + H+ in the cytosol. Phospholipase A1 precursor, encoded by c4742.

D-gulosides conversion to D-glucosides
- a D-guloside + NAD+ → NADH + a 3-dehydro-D-guloside + H+ in the cytosol. RXN-20680, encoded by (c5437) or (c4505 and c4009) or (c1970) or (c1785) or (c3067) or (c2181) or (c0447).

chlorpyrifos degradation
- chlorpyrifos + H2O → diethylthiophosphate + 3,5,6-trichloropyridine-2-ol + H+ in the cytosol. Putative phosphotriesterase-related protein, encoded by (c4149) or (c2495).

fructosyllysine and glucosyllysine metabolism
- keto-D-fructose + L-lysine → N6-(D-glucosyl)-L-lysine + H2O in the cytosol. RXN-20900, no gene assigned.

fatty acid beta-oxidation V (unsaturated, odd number, di-isomerase-dependent)
- NADPH + a (2E,4E)-2,4-dienoyl-CoA + H+ → NADP+ + a (2E)-2-enoyl-CoA in the cytosol. 2,4-dienoyl-CoA reductase (NADPH), encoded by c3839.

arsenic detoxification (mammals)
- 3 glutathione + arsenous acid → 3 H2O + arsenic triglutathione in the cytosol. RXN-21019, no gene assigned.

pectin degradation I
- a methyl-esterified homogalacturonan + H2O → methanol + H+ + a homogalacturonan in the cytosol. RXN-2102, encoded by c0849.

succinate to chytochrome c oxidase via cytochrome c6
- dioxygen [cytosol] + 4 a reduced cytochrome c6 [cytosol] + 8 H+ [cytosol] → 4 H+ [extracellular] + 4 an oxidized cytochrome c6 [cytosol] + 2 H2O [cytosol]. RXN-21237, encoded by (c1733) or (c5414).
- a plastoquinone [cytosol] + succinate [extracellular] → a plastoquinol [cytosol] + fumarate [extracellular]. Succinate dehydrogenase flavoprotein subunit, encoded by (c5242) or (c0802) or (c5241) or (c0801) or (c0800) or (c0131) or (c0798) or (c5239) or (c5240).

succinoglycan biosynthesis
- β-D-Glc-(1→3)-6-O-succinoyl-β-D-Glc-(1→3)-β-D-Glc-(1→6)-β-D-Glc-(1→6)-β-D-Glc-(1→4)-6-O-acetyl-β-D-Glc-(1→4)-β-D-Glc-(1→3)-α-D-Gal-PP-Und + phosphoenolpyruvate → 4,6-pyruvoyl-β-D-Glc-(1→3)-6-O-succinoyl-β-D-Glc-(1→3)-β-D-Glc-(1→6)-β-D-Glc-(1→6)-β-D-Glc-(1→4)-6-O-acetyl-β-D-Glc-(1→4)-β-D-Glc-(1→3)-α-D-Gal-PP-Und + phosphate in the cytosol. RXN-21331, encoded by c2570.

9-decynoate biosynthesis
- a soluble [acyl-carrier protein] + decanoate + ATP → AMP + a decanoyl-[acyl-carrier protein] + diphosphate in the cytosol. acyl-[acyl-carrier-protein] synthetase  (n-C10:0), encoded by c3431.

cytidylyl molybdenum cofactor sulfurylation
- L-cysteine + a [cytidylyl molybdenum cofactor chaperone]-cytidylyl molybdenum cofactor + a reduced unknown two electron carrier → a [cytidylyl molybdenum cofactor chaperone]-cytidylyl molybdenum cofactor (sulfo-dioxo) + L-alanine + H2O + an oxidized unknown electron carrier in the cytosol. Cysteine desulfurase, encoded by (c2075) or (c3056) or (c3381).

cyanophycin metabolism
- N-β-aspartyl-L-arginine + H2O → L-arginine + L-aspartate in the cytosol. RXN-21711, encoded by c5408.

acrylate degradation II
- coenzyme A + acrylate + ATP → AMP + acryloyl-CoA + diphosphate in the cytosol. Propionate--CoA ligase, encoded by c0454.

lipid A-core biosynthesis (Salmonella)
- galactosyl-(1→6)-glucosyl-(1→3)-(heptosyl)3-Kdo2-lipid A-bisphosphate + UDP-α-D-galactose → galactosyl-(1→3)-[galactosyl-(1→6)]-glucosyl-(1→3)-(heptosyl)3-Kdo2-lipid A-bisphosphate + UDP + H+ in the cytosol. Lipopolysaccharide 1,3-galactosyltransferase, encoded by c4453.

Kdo transfer to lipid IVA (P. gingivalis)
- CMP-3-deoxy-β-D-manno-octulosonate + lipid IVA (P. gingivalis) → CMP + α-Kdo-(2→6)-lipid IVA (P. gingivalis) + H+ in the cytosol. 3-deoxy-D-manno-octulosonic-acid transferase, encoded by c4457.

xanthommatin biosynthesis
- 2 3-hydroxy-L-kynurenine + 3 hydrogen peroxide → 6 H2O + uncyclized xanthommatin in the cytosol. RXN-22274, encoded by (c3008) or (c4900).

arsenate detoxification I
- ATP [cytosol] + H2O [cytosol] + arsenate [extracellular] → arsenate [cytosol] + ADP [cytosol] + phosphate [cytosol] + H+ [cytosol]. RXN-22326, encoded by c4649.
- an arsenite-[ArsD arsenite metallochaperone] complex [cytosol] + ATP [cytosol] + 4 H2O [cytosol] → phosphate [cytosol] + arsenous acid [extracellular] + ADP [cytosol] + an [ArsD arsenite metallochaperone] [cytosol] + H+ [cytosol]. RXN-22366, encoded by c1622.